Lactobacillus panis DSM 6035 (Tjmoutinho/Lactobacillus): Valine, leucine and isoleucine degradation
Organism: Limosilactobacillus panis DSM 6035
6 reactions and 2 genes.
The model file names no subsystems; reactions are grouped by the subsystem or pathway that their identifiers have in BiGG, VMH, KEGG or MetaCyc, so a group may be only a fragment of its pathway.

- NAD + 2-methyl-3-hydroxy-butyryl-CoA ⇌ NADH + H+ + 2-Methylacetoacetyl-CoA in the cytosol. (2S,3S)-3-hydroxy-2-methylbutanoyl-CoA:NAD+ oxidoreductase (EC 1.1.1.178, 1.1.1.35), encoded by 1423782_._3_._peg_._1461 or 1423782_._3_._peg_._1461.
- Acetyl-CoA + Propionyl-CoA ⇌ CoA + 2-Methylacetoacetyl-CoA in the cytosol. acetyl-CoA:propanoyl-CoA 2-C-acetyltransferase (EC 2.3.1.16, 2.3.1.9), encoded by 1423782_._3_._peg_._485.
- 2-Oxoglutarate + L-Isoleucine → L-Glutamate + 3MOP in the cytosol. L-Isoleucine:2-oxoglutarate aminotransferase (EC 2.6.1.42), no gene assigned.
- HMG-CoA → H2O + 3-Methylglutaconyl-CoA in the cytosol. (S)-3-Hydroxy-3-methylglutaryl-CoA hydro-lyase (trans-3-methylglutaconyl-CoA-forming) (EC 4.2.1.18), no gene assigned.
- ADP + Phosphate + H+ + 3-Methylglutaconyl-CoA → ATP + H2CO3 + Dimethylacryloyl-CoA in the cytosol. 3-Methylcrotonoyl-CoA:carbon-dioxide ligase (ADP-forming) (EC 6.4.1.4), no gene assigned.
- 2-methyl-3-hydroxy-butyryl-CoA → H2O + Tiglyl-CoA in the cytosol. (2S,3S)-3-Hydroxy-2-methylbutanoyl-CoA hydro-liase (EC 4.2.1.17), no gene assigned.

Genes: 1423782_._3_._peg_._1461, 1423782_._3_._peg_._485